Tryptophan metabolism in Lactiplantibacillus plantarum
Subsystem of Lactobacillus plantarum strain P67 (Tjmoutinho/Lactobacillus), a genome-scale metabolic model of Lactiplantibacillus plantarum. It holds 4 reactions and 3 genes.
The model file names no subsystems; reactions are grouped by the subsystem or pathway that their identifiers have in BiGG, VMH, KEGG or MetaCyc, so a group may be only a fragment of its pathway.

1. rxn03366, EC 1.2.1.-
   H2O + NADP + 5-(2'-Formylethyl)-4,6-dihydroxypicolinate <=> NADPH + 2 H+ + 5-(2'-Carboxyethyl)-4,6-dihydroxypicolinate  (cytosol)
   Genes: 1590_._332_._peg_._2065

2. rxn03365, EC 1.2.1.-
   H2O + NAD + 5-(2'-Formylethyl)-4,6-dihydroxypicolinate <=> NADH + 2 H+ + 5-(2'-Carboxyethyl)-4,6-dihydroxypicolinate  (cytosol)
   Genes: 1590_._332_._peg_._2065

3. 2-oxoadipate dehydrogenase complex, EC 1.2.4.2, 1.8.1.4, 2.3.1.61
   NAD + CoA + H+ + 2-Oxoadipate <=> NADH + CO2 + Glutaryl-CoA  (cytosol)
   Genes: 1590_._332_._peg_._2709

4. Indole-3-acetamide amidohydrolase, EC 3.5.1.4
   H2O + Indole-3-acetamide => NH3 + Indoleacetate  (cytosol)
   Genes: 1590_._332_._peg_._2563

Genes: 1590_._332_._peg_._2065, 1590_._332_._peg_._2709, 1590_._332_._peg_._2563